Glycerophospholipid metabolism in Helicobacter pylori ELS37
Subsystem of AGORA2 Helicobacter pylori ELS37, a genome-scale metabolic model of Helicobacter pylori ELS37, version 2.01. It holds 148 reactions and 33 genes.
Reactions are grouped by the subsystem they have in other AGORA2 strains.

reaction | equation | compartment | EC | gene rule | PMID
S-adenosylhomocysteine nucleosidase | S-Adenosyl-L-homocysteine + H2O → Adenine + S-Ribosyl-L-homocysteine | cytoplasm | 3.2.2.9 | - | -
14-methyl-hexa-decanoyl-ACP[acyl-carrier-protein] transferase | 14-methyl-hexa-decanoyl-ACP + CoA ⇌ acyl carrier protein + fa12coa,Anteiso-C17:0 CoA Anteisoheptadecanoyl-CoA | cytoplasm | 2.3.1.180 | WP_001199013.1 or HPELS_RS00475 | -
2-methylbutanoyl-CoA[acyl-carrier-protein] transferase | 2-methylbutanoyl-CoA(4-) + acyl carrier protein ⇌ 2-methylbutanoyl-ACP,2-methylbutyryl-ACP + CoA | cytoplasm | 2.3.1.180 | HPELS_RS00475 or WP_001199013.1 | -
12-methyl-tetra-decanoyl-ACP[acyl-carrier-protein] transferase | 12-methyl-tetra-decanoyl-ACP + CoA ⇌ acyl carrier protein + fa4coa,Anteiso-C15:0 CoA Anteisopentadecanoyl-CoA | cytoplasm | 2.3.1.180 | WP_001199013.1 or HPELS_RS00475 | -
2-methylpropionyl-CoA[acyl-carrier-protein] transferase | acyl carrier protein + isobutyryl-CoA(4-) ⇌ 2-methylpropionyl-ACP,isobutyryl-ACP + CoA | cytoplasm | 2.3.1.180 | WP_001199013.1 or HPELS_RS00475 | -
14-methyl-pentadecanoyl-ACP[acyl-carrier-protein] transferase | 14-methyl-pentadecanoyl-ACP + CoA ⇌ acyl carrier protein + fa6coa,Iso-C16:0 CoA Isohexadecanoyl-CoA | cytoplasm | 2.3.1.180 | HPELS_RS00475 or WP_001199013.1 | -
15-methyl-hexa-decanoyl-ACP[acyl-carrier-protein] transferase | 15-methyl-hexa-decanoyl-ACP + CoA ⇌ acyl carrier protein + fa11coa, Iso-C17:0 CoA Isoheptadecanoyl-CoA | cytoplasm | 2.3.1.180 | WP_001199013.1 or HPELS_RS00475 | -
13-methyl-tetra-decanoyl-ACP[acyl-carrier-protein] transferase | 13-methyl-tetra-decanoyl-ACP + CoA ⇌ acyl carrier protein + fa3coa,Iso-C15:0 CoA Isopentadecanoyl-CoA | cytoplasm | 2.3.1.180 | HPELS_RS00475 or WP_001199013.1 | -
12-methyl-tridecanoyl-ACP[acyl-carrier-protein] transferase | 12-methyl-tridecanoyl-ACP + CoA ⇌ acyl carrier protein + fa1coa,Iso-C14:0 CoA Isotetradecanoyl-CoA | cytoplasm | 2.3.1.180 | HPELS_RS00475 or WP_001199013.1 | -
3-methylbutanoyl-CoA[acyl-carrier-protein] transferase | acyl carrier protein + Isovaleryl-CoA ⇌ 3-methylbutanoyl-ACP,isovaleryl-ACP + CoA | cytoplasm | 2.3.1.180 | HPELS_RS00475 or WP_001199013.1 | -
Malonyl CoAacyl carrier protein S malonyltransferase | acyl carrier protein + Malonyl-CoA → CoA + Malonyl-[acyl-carrier protein] | cytoplasm | - | HPELS_RS00475 or WP_001199013.1 | -
hexadecanoyl-ACP[acyl-carrier-protein] transferase | CoA + Palmitoyl-ACP (n-C16:0ACP) ⇌ acyl carrier protein + Palmitoyl-CoA (n-C16:0CoA) | cytoplasm | 2.3.1.180 | HPELS_RS00475 or WP_001199013.1 | -
stearyl-ACP[acyl-carrier-protein] transferase | CoA + Octadecanoyl-ACP (n-C18:0ACP) ⇌ acyl carrier protein + Stearoyl-CoA (n-C18:0CoA) | cytoplasm | 2.3.1.180 | HPELS_RS00475 or WP_001199013.1 | -
tetradecanoyl-ACP[acyl-carrier-protein] transferase | CoA + Myristoyl-ACP (n-C14:0ACP) ⇌ acyl carrier protein + Tetradecanoyl-CoA (n-C14:0CoA) | cytoplasm | 2.3.1.180 | HPELS_RS00475 or WP_001199013.1 | -
myristoyl-1-acylglycerol-3-phosphate O-acyltransferase | 1-tetradecanoyl-sn-glycerol 3-phosphate + Tetradecanoyl-CoA (n-C14:0CoA) → CoA + 1,2-ditetradecanoyl-sn-glycerol 3-phosphate | cytoplasm | 2.3.1.51 | HPELS_RS06765 or WP_000841620.1 | -
CDP-diacylglycerol synthetase (n-C14:0) | CTP + H+ + 1,2-ditetradecanoyl-sn-glycerol 3-phosphate → CDP-1,2-ditetradecanoylglycerol + Diphosphate | cytoplasm | 2.7.7.41 | WP_000657932.1 or HPELS_RS05510 | -
CDP-Diacylglycerol pyrophostatase (n-C14:0) | CDP-1,2-ditetradecanoylglycerol + H2O → CMP + 2 H+ + 1,2-ditetradecanoyl-sn-glycerol 3-phosphate | cytoplasm | 3.6.1.26 | HPELS_RS02145 | -
Phosphatidylglycerol synthase (n-C14:0) | CDP-1,2-ditetradecanoylglycerol + Glycerol 3-phosphate → CMP + H+ + Phosphatidylglycerophosphate (ditetradecanoyl, n-C14:0) | cytoplasm | 2.7.8.5 | WP_000866193.1 or HPELS_RS04445 | -
phosphatidylglycerol phosphate phosphatase (n-C14:0) | H2O + Phosphatidylglycerophosphate (ditetradecanoyl, n-C14:0) → Phosphatidylglycerol (ditetradecanoyl, n-C14:0) + phosphate | cytoplasm | 3.1.3.27 | HPELS_RS02795 or WP_000357316.1 | -
myristoyl-cardiolipin synthase | 2 Phosphatidylglycerol (ditetradecanoyl, n-C14:0) ⇌ cardiolipin (tetratetradecanoyl, n-C14:0) + Glycerol | cytoplasm | 2.7.8.- | HPELS_RS05640 | -
palmitoyl-cardiolipin synthase | 2 Phosphatidylglycerol (dihexadecanoyl, n-C16:0) ⇌ cardiolipin (tetrahexadecanoyl, n-C16:0) + Glycerol | cytoplasm | 2.7.8.- | HPELS_RS05640 | -
stearoyl-cardiolipin synthase | 2 Phosphatidylglycerol (dioctadecanoyl, n-C18:0) ⇌ cardiolipin (tetraoctadecanoyl, n-C18:0) + Glycerol | cytoplasm | 2.7.8.- | HPELS_RS05640 | -
anteisopentadecanoyl-cardiolipin synthase | 2 Phosphatidylglycerol (12-methyl-tetradecanoyl, anteiso-C15) ⇌ cardiolipin (12-methyl-tetradecanoyl, anteiso-C15) + Glycerol | cytoplasm | 2.7.8.- | HPELS_RS05640 | -
anteisoheptadecanoyl-cardiolipin synthase | 2 Phosphatidylglycerol (14-methyl-hexadecanoyl, anteiso-C17) ⇌ cardiolipin (14-methyl-hexadecanoyl, anteiso-C17) + Glycerol | cytoplasm | 2.7.8.- | HPELS_RS05640 | -
isotetradecanoyl-cardiolipin synthase | 2 Phosphatidylglycerol (12-methyltridecanoyl, iso-C14) ⇌ cardiolipin (12-methyl-tridecanoyl, iso-C14) + Glycerol | cytoplasm | 2.7.8.- | HPELS_RS05640 | -
isopentadecanoyl-cardiolipin synthase | 2 Phosphatidylglycerol (13-methyltetradecanoyl, iso-C15) ⇌ cardiolipin (13-methyl-tetradecanoyl, iso-C15) + Glycerol | cytoplasm | 2.7.8.- | HPELS_RS05640 | -
isohexadecanoyl-cardiolipin synthase | 2 Phosphatidylglycerol (14-methylpentadecanoyl, iso-C16) ⇌ cardiolipin (14-methyl-pentadecanoyl, iso-C16) + Glycerol | cytoplasm | 2.7.8.- | HPELS_RS05640 | -
isoheptadecanoyl-cardiolipin synthase | 2 Phosphatidylglycerol (15-methyl-hexadecanoyl, iso-C17) ⇌ cardiolipin (15-methyl-hexadecanoyl, iso-C17) + Glycerol | cytoplasm | 2.7.8.- | HPELS_RS05640 | -
Phosphatidylserine syntase (n-C14:0) | CDP-1,2-ditetradecanoylglycerol + L-serine → CMP + H+ + phosphatidylserine (ditetradecanoyl, n-C14:0) | cytoplasm | 2.7.8.8 | WP_001122188.1 or HPELS_RS04725 | -
Phosphatidylserine decarboxylase (n-C14:0) | H+ + phosphatidylserine (ditetradecanoyl, n-C14:0) → CO2 + phosphatidylethanolamine (ditetradecanoyl, n-C14:0) | cytoplasm | 4.1.1.65 | WP_000226230.1 | -
stearoyl-1-acylglycerol-3-phosphate O-acyltransferase | 1-octadecanoyl-sn-glycerol 3-phosphate + Stearoyl-CoA (n-C18:0CoA) → CoA + 1,2-dioctadecanoyl-sn-glycerol 3-phosphate | cytoplasm | 2.3.1.51 | HPELS_RS06765 or WP_000841620.1 | -
CDP-diacylglycerol synthetase (n-C18:0) | CTP + H+ + 1,2-dioctadecanoyl-sn-glycerol 3-phosphate → CDP-1,2-dioctadecanoylglycerol + Diphosphate | cytoplasm | 2.7.7.41 | HPELS_RS05510 or WP_000657932.1 | -
CDP-Diacylglycerol pyrophostatase (n-C18:0) | CDP-1,2-dioctadecanoylglycerol + H2O → CMP + 2 H+ + 1,2-dioctadecanoyl-sn-glycerol 3-phosphate | cytoplasm | 3.6.1.26 | HPELS_RS02145 | -
Phosphatidylglycerol synthase (n-C18:0) | CDP-1,2-dioctadecanoylglycerol + Glycerol 3-phosphate → CMP + H+ + Phosphatidylglycerophosphate (dioctadecanoyl, n-C18:0) | cytoplasm | 2.7.8.5 | HPELS_RS04445 or WP_000866193.1 | -
phosphatidylglycerol phosphate phosphatase (n-C18:0) | H2O + Phosphatidylglycerophosphate (dioctadecanoyl, n-C18:0) → Phosphatidylglycerol (dioctadecanoyl, n-C18:0) + phosphate | cytoplasm | 3.1.3.27 | HPELS_RS02795 or WP_000357316.1 | -
Phosphatidylserine syntase (n-C18:0) | CDP-1,2-dioctadecanoylglycerol + L-serine → CMP + H+ + phosphatidylserine (dioctadecanoyl, n-C18:0) | cytoplasm | 2.7.8.8 | WP_001122188.1 or HPELS_RS04725 | -
Phosphatidylserine decarboxylase (n-C18:0) | H+ + phosphatidylserine (dioctadecanoyl, n-C18:0) → CO2 + phosphatidylethanolamine (dioctadecanoyl, n-C18:0) | cytoplasm | 4.1.1.65 | WP_000226230.1 | -
palmitoyl-1-acylglycerol-3-phosphate O-acyltransferase | 1-hexadecanoyl-sn-glycerol 3-phosphate + Palmitoyl-CoA (n-C16:0CoA) → CoA + 1,2-dihexadecanoyl-sn-glycerol 3-phosphate | cytoplasm | 2.3.1.51 | WP_000841620.1 or HPELS_RS06765 | -
CDP-diacylglycerol synthetase (n-C16:0) | CTP + H+ + 1,2-dihexadecanoyl-sn-glycerol 3-phosphate → CDP-1,2-dihexadecanoylglycerol + Diphosphate | cytoplasm | 2.7.7.41 | HPELS_RS05510 or WP_000657932.1 | -
CDP-Diacylglycerol pyrophostatase (n-C16:0) | CDP-1,2-dihexadecanoylglycerol + H2O → CMP + 2 H+ + 1,2-dihexadecanoyl-sn-glycerol 3-phosphate | cytoplasm | 3.6.1.26 | HPELS_RS02145 | -
Phosphatidylglycerol synthase (n-C16:0) | CDP-1,2-dihexadecanoylglycerol + Glycerol 3-phosphate → CMP + H+ + Phosphatidylglycerophosphate (dihexadecanoyl, n-C16:0) | cytoplasm | 2.7.8.5 | HPELS_RS04445 or WP_000866193.1 | -
phosphatidylglycerol phosphate phosphatase (n-C16:0) | H2O + Phosphatidylglycerophosphate (dihexadecanoyl, n-C16:0) → Phosphatidylglycerol (dihexadecanoyl, n-C16:0) + phosphate | cytoplasm | 3.1.3.27 | HPELS_RS02795 or WP_000357316.1 | -
Phosphatidylserine syntase (n-C16:0) | CDP-1,2-dihexadecanoylglycerol + L-serine → CMP + H+ + phosphatidylserine (dihexadecanoyl, n-C16:0) | cytoplasm | 2.7.8.8 | WP_001122188.1 or HPELS_RS04725 | -
Phosphatidylserine decarboxylase (n-C16:0) | H+ + phosphatidylserine (dihexadecanoyl, n-C16:0) → CO2 + phosphatidylethanolamine (dihexadecanoyl, n-C16:0) | cytoplasm | 4.1.1.65 | WP_000226230.1 | -
isotetradecanoyl-1-acylglycerol-3-phosphate O-acyltransferase | 1-isotetradecanoyl-sn-glycerol 3-phosphate (12-methyl-tridecanoyl, iso-C14) + fa1coa,Iso-C14:0 CoA Isotetradecanoyl-CoA → CoA + H+ + 1,2-diisotetradecanoyl-sn-glycerol 3-phosphate (12-methyl-tridecanoyl, iso-C14) | cytoplasm | 2.3.1.51 | WP_000841620.1 or HPELS_RS06765 | -
isotetradecanoyl-phosphatidate cytidylyltransferase | CTP + H+ + 1,2-diisotetradecanoyl-sn-glycerol 3-phosphate (12-methyl-tridecanoyl, iso-C14) → CDP-1,2-diisotetradecanoylglycerol (12-methyl-tridecanoyl, iso-C14) + Diphosphate | cytoplasm | 2.7.7.41 | HPELS_RS05510 or WP_000657932.1 | -
isotetradecanoyl-CDPdiacylglycerolsn-glycerol-3-phosphate 3-phosphatidyltransferase | CDP-1,2-diisotetradecanoylglycerol (12-methyl-tridecanoyl, iso-C14) + Glycerol 3-phosphate → CMP + H+ + Phosphatidylglycerophosphate (12-methyltridecanoyl, iso-C14) | cytoplasm | 2.7.8.5 | HPELS_RS04445 or WP_000866193.1 | -
isotetradecanoyl-Phosphatidylglycerophosphate phosphohydrolase | H2O + Phosphatidylglycerophosphate (12-methyltridecanoyl, iso-C14) → Phosphatidylglycerol (12-methyltridecanoyl, iso-C14) + phosphate | cytoplasm | 3.1.3.27 | WP_000357316.1 or HPELS_RS02795 | -
isotetradecanoyl-CDPdiacylglycerol-serine O-phosphatidyltransferase | CDP-1,2-diisotetradecanoylglycerol (12-methyl-tridecanoyl, iso-C14) + L-serine → CMP + H+ + Phosphatidylserine (12-methyl-tridecanoyl, iso-C14) | cytoplasm | 2.7.8.8 | WP_001122188.1 or HPELS_RS04725 | -
isotetradecanoyl-phosphatidylserine decarboxylase | H+ + Phosphatidylserine (12-methyl-tridecanoyl, iso-C14) → CO2 + Phosphatidylethanolamine (12-methyl-tridecanoyl, iso-C14) | cytoplasm | 4.1.1.65 | WP_000226230.1 | -
isotetradecanoyl-glycerol-3-phosphate O-acyltransferase | Glycerol 3-phosphate + H+ + fa1coa,Iso-C14:0 CoA Isotetradecanoyl-CoA → 1-isotetradecanoyl-sn-glycerol 3-phosphate (12-methyl-tridecanoyl, iso-C14) + CoA | cytoplasm | 2.3.1.15 | WP_041201731.1 or (HPELS_RS07495 and HPELS_RS05585) | -
isopentadecanoyl-1-acylglycerol-3-phosphate O-acyltransferase | 1-isopentadecanoyl-sn-glycerol 3-phosphate (13-methyl-tetradecanoyl, iso-C15) + fa3coa,Iso-C15:0 CoA Isopentadecanoyl-CoA → CoA + H+ + 1,2-diisopentadecanoyl-sn-glycerol 3-phosphate (13-methyl-tetradecanoyl, iso-C15) | cytoplasm | 2.3.1.51 | WP_000841620.1 or HPELS_RS06765 | -
isopentadecanoyl-phosphatidate cytidylyltransferase | CTP + H+ + 1,2-diisopentadecanoyl-sn-glycerol 3-phosphate (13-methyl-tetradecanoyl, iso-C15) → CDP-1,2-diisopentadecanoylglycerol (13-methyl-tetradecanoyl, iso-C15) + Diphosphate | cytoplasm | 2.7.7.41 | WP_000657932.1 or HPELS_RS05510 | -
isopentadecanoyl-CDPdiacylglycerolsn-glycerol-3-phosphate 3-phosphatidyltransferase | CDP-1,2-diisopentadecanoylglycerol (13-methyl-tetradecanoyl, iso-C15) + Glycerol 3-phosphate → CMP + H+ + Phosphatidylglycerophosphate (13-methyltetradecanoyl, iso-C15) | cytoplasm | 2.7.8.5 | WP_000866193.1 or HPELS_RS04445 | -
isopentadecanoyl-Phosphatidylglycerophosphate phosphohydrolase | H2O + Phosphatidylglycerophosphate (13-methyltetradecanoyl, iso-C15) → Phosphatidylglycerol (13-methyltetradecanoyl, iso-C15) + phosphate | cytoplasm | 3.1.3.27 | WP_000357316.1 or HPELS_RS02795 | -
isopentadecanoyl-CDPdiacylglycerol-serine O-phosphatidyltransferase | CDP-1,2-diisopentadecanoylglycerol (13-methyl-tetradecanoyl, iso-C15) + L-serine → CMP + H+ + Phosphatidylserine (13-methyl-tetradecanoyl, iso-C15) | cytoplasm | 2.7.8.8 | WP_001122188.1 or HPELS_RS04725 | -
isopentadecanoyl-phosphatidylserine decarboxylase | H+ + Phosphatidylserine (13-methyl-tetradecanoyl, iso-C15) → CO2 + Phosphatidylethanolamine (13-methyl-tetradecanoyl, iso-C15) | cytoplasm | 4.1.1.65 | WP_000226230.1 | -
isopentadecanoyl-glycerol-3-phosphate O-acyltransferase | Glycerol 3-phosphate + H+ + fa3coa,Iso-C15:0 CoA Isopentadecanoyl-CoA → 1-isopentadecanoyl-sn-glycerol 3-phosphate (13-methyl-tetradecanoyl, iso-C15) + CoA | cytoplasm | 2.3.1.15 | WP_041201731.1 or (HPELS_RS05585 and HPELS_RS07495) | -
isoheptadecanoyl-1-acylglycerol-3-phosphate O-acyltransferase | 1-isoheptadecanoyl-sn-glycerol 3-phosphate (15-methyl-hexadecanoyl, iso-C17) + fa11coa, Iso-C17:0 CoA Isoheptadecanoyl-CoA → CoA + 1,2-diisoheptadecanoyl-sn-glycerol 3-phosphate (15-methyl-hexadecanoyl, iso-C17) | cytoplasm | 2.3.1.51 | WP_000841620.1 or HPELS_RS06765 | -
isoheptadecanoyl-phosphatidate cytidylyltransferase | CTP + H+ + 1,2-diisoheptadecanoyl-sn-glycerol 3-phosphate (15-methyl-hexadecanoyl, iso-C17) → CDP-1,2-diisoheptadecanoylglycerol (15-methyl-hexadecanoyl, iso-C17) + Diphosphate | cytoplasm | 2.7.7.41 | HPELS_RS05510 or WP_000657932.1 | -
isoheptadecanoyl-CDPdiacylglycerolsn-glycerol-3-phosphate 3-phosphatidyltransferase | CDP-1,2-diisoheptadecanoylglycerol (15-methyl-hexadecanoyl, iso-C17) + Glycerol 3-phosphate → CMP + H+ + Phosphatidylglycerophosphate (15-methyl-hexadecanoyl, iso-C17) | cytoplasm | 2.7.8.5 | HPELS_RS04445 or WP_000866193.1 | -
isoheptadecanoyl-Phosphatidylglycerophosphate phosphohydrolase | H2O + Phosphatidylglycerophosphate (15-methyl-hexadecanoyl, iso-C17) → Phosphatidylglycerol (15-methyl-hexadecanoyl, iso-C17) + phosphate | cytoplasm | 3.1.3.27 | WP_000357316.1 or HPELS_RS02795 | -
isoheptadecanoyl-CDPdiacylglycerol-serine O-phosphatidyltransferase | CDP-1,2-diisoheptadecanoylglycerol (15-methyl-hexadecanoyl, iso-C17) + L-serine → CMP + H+ + Phosphatidylserine (15-methyl-hexadecanoyl, iso-C17) | cytoplasm | 2.7.8.8 | HPELS_RS04725 or WP_001122188.1 | -
isoheptadecanoyl-phosphatidylserine decarboxylase | H+ + Phosphatidylserine (15-methyl-hexadecanoyl, iso-C17) → CO2 + Phosphatidylethanolamine (15-methyl-hexadecanoyl, iso-C17) | cytoplasm | 4.1.1.65 | WP_000226230.1 | -
isoheptadecanoyl-glycerol-3-phosphate O-acyltransferase | Glycerol 3-phosphate + fa11coa, Iso-C17:0 CoA Isoheptadecanoyl-CoA → 1-isoheptadecanoyl-sn-glycerol 3-phosphate (15-methyl-hexadecanoyl, iso-C17) + CoA | cytoplasm | 2.3.1.15 | WP_041201731.1 or (HPELS_RS07495 and HPELS_RS05585) | -
isohexadecanoyl-1-acylglycerol-3-phosphate O-acyltransferase | 1-isohexadecanoyl-sn-glycerol 3-phosphate (14-methyl-pentadecanoyl, iso-C16) + fa6coa,Iso-C16:0 CoA Isohexadecanoyl-CoA → CoA + H+ + 1,2-diisohexadecanoyl-sn-glycerol 3-phosphate (14-methyl-pentadecanoyl, iso-C16) | cytoplasm | 2.3.1.51 | HPELS_RS06765 or WP_000841620.1 | -
isohexadecanoyl-phosphatidate cytidylyltransferase | CTP + H+ + 1,2-diisohexadecanoyl-sn-glycerol 3-phosphate (14-methyl-pentadecanoyl, iso-C16) → CDP-1,2-diisohexadecanoylglycerol (14-methyl-pentadecanoyl, iso-C16) + Diphosphate | cytoplasm | 2.7.7.41 | HPELS_RS05510 or WP_000657932.1 | -
isohexadecanoyl-CDPdiacylglycerolsn-glycerol-3-phosphate 3-phosphatidyltransferase | CDP-1,2-diisohexadecanoylglycerol (14-methyl-pentadecanoyl, iso-C16) + Glycerol 3-phosphate → CMP + H+ + Phosphatidylglycerophosphate (14-methylpentadecanoyl, iso-C16) | cytoplasm | 2.7.8.5 | HPELS_RS04445 or WP_000866193.1 | -
isohexadecanoyl-Phosphatidylglycerophosphate phosphohydrolase | H2O + Phosphatidylglycerophosphate (14-methylpentadecanoyl, iso-C16) → Phosphatidylglycerol (14-methylpentadecanoyl, iso-C16) + phosphate | cytoplasm | 3.1.3.27 | HPELS_RS02795 or WP_000357316.1 | -
isohexadecanoyl-CDPdiacylglycerol-serine O-phosphatidyltransferase | CDP-1,2-diisohexadecanoylglycerol (14-methyl-pentadecanoyl, iso-C16) + L-serine → CMP + H+ + Phosphatidylserine (14-methyl-pentadecanoyl, iso-C16) | cytoplasm | 2.7.8.8 | HPELS_RS04725 or WP_001122188.1 | -
isohexadecanoyl-phosphatidylserine decarboxylase | H+ + Phosphatidylserine (14-methyl-pentadecanoyl, iso-C16) → CO2 + Phosphatidylethanolamine (14-methyl-pentadecanoyl, iso-C16) | cytoplasm | 4.1.1.65 | WP_000226230.1 | -
isohexadecanoyl-glycerol-3-phosphate O-acyltransferase | Glycerol 3-phosphate + H+ + fa6coa,Iso-C16:0 CoA Isohexadecanoyl-CoA → 1-isohexadecanoyl-sn-glycerol 3-phosphate (14-methyl-pentadecanoyl, iso-C16) + CoA | cytoplasm | 2.3.1.15 | WP_041201731.1 or (HPELS_RS05585 and HPELS_RS07495) | -
anteisopentadecanoyl-1-acylglycerol-3-phosphate O-acyltransferase | 1-anteisopentadecanoyl-sn-glycerol 3-phosphate (12-methyl-tetradecanoyl, anteiso-C15) + fa4coa,Anteiso-C15:0 CoA Anteisopentadecanoyl-CoA → CoA + H+ + 1,2-dianteisopentadecanoyl-sn-glycerol 3-phosphate (12-methyl-tetradecanoyl, anteiso-C15) | cytoplasm | 2.3.1.51 | HPELS_RS06765 or WP_000841620.1 | -
anteisopentadecanoyl-phosphatidate cytidylyltransferase | CTP + H+ + 1,2-dianteisopentadecanoyl-sn-glycerol 3-phosphate (12-methyl-tetradecanoyl, anteiso-C15) → CDP-1,2-dianteisopentadecanoylglycerol (12-methyl-tetradecanoyl, anteiso-C15) + Diphosphate | cytoplasm | 2.7.7.41 | WP_000657932.1 or HPELS_RS05510 | -
anteisopentadecanoyl-CDPdiacylglycerolsn-glycerol-3-phosphate 3-phosphatidyltransferase | CDP-1,2-dianteisopentadecanoylglycerol (12-methyl-tetradecanoyl, anteiso-C15) + Glycerol 3-phosphate → CMP + H+ + Phosphatidylglycerophosphate (12-methyl-tetradecanoyl, anteiso-C15) | cytoplasm | 2.7.8.5 | WP_000866193.1 or HPELS_RS04445 | -
anteisopentadecanoyl-Phosphatidylglycerophosphate phosphohydrolase | H2O + Phosphatidylglycerophosphate (12-methyl-tetradecanoyl, anteiso-C15) → Phosphatidylglycerol (12-methyl-tetradecanoyl, anteiso-C15) + phosphate | cytoplasm | 3.1.3.27 | HPELS_RS02795 or WP_000357316.1 | -
anteisopentadecanoyl-CDPdiacylglycerol-serine O-phosphatidyltransferase | CDP-1,2-dianteisopentadecanoylglycerol (12-methyl-tetradecanoyl, anteiso-C15) + L-serine → CMP + H+ + Phosphatidylserine (12-methyl-tetradecanoyl, anteiso-C15) | cytoplasm | 2.7.8.8 | HPELS_RS04725 or WP_001122188.1 | -
anteisopentadecanoyl-phosphatidylserine decarboxylase | H+ + Phosphatidylserine (12-methyl-tetradecanoyl, anteiso-C15) → CO2 + Phosphatidylethanolamine (12-methyl-tetradecanoyl, anteiso-C15) | cytoplasm | 4.1.1.65 | WP_000226230.1 | -
anteisopentadecanoyl-glycerol-3-phosphate O-acyltransferase | fa4coa,Anteiso-C15:0 CoA Anteisopentadecanoyl-CoA + Glycerol 3-phosphate + H+ → 1-anteisopentadecanoyl-sn-glycerol 3-phosphate (12-methyl-tetradecanoyl, anteiso-C15) + CoA | cytoplasm | 2.3.1.15 | WP_041201731.1 or (HPELS_RS05585 and HPELS_RS07495) | -
anteisoheptadecanoyl-1-acylglycerol-3-phosphate O-acyltransferase | 1-anteisoheptadecanoyl-sn-glycerol 3-phosphate (14-methyl-hexadecanoyl, anteiso-C17) + fa12coa,Anteiso-C17:0 CoA Anteisoheptadecanoyl-CoA → CoA + 1,2-dianteisoheptadecanoyl-sn-glycerol 3-phosphate (14-methyl-hexadecanoyl, anteiso-C17) | cytoplasm | 2.3.1.51 | HPELS_RS06765 or WP_000841620.1 | -
anteisoheptadecanoyl-phosphatidate cytidylyltransferase | CTP + H+ + 1,2-dianteisoheptadecanoyl-sn-glycerol 3-phosphate (14-methyl-hexadecanoyl, anteiso-C17) → CDP-1,2-dianteisoheptadecanoylglycerol (14-methyl-hexadecanoyl, anteiso-C17) + Diphosphate | cytoplasm | 2.7.7.41 | WP_000657932.1 or HPELS_RS05510 | -
anteisoheptadecanoyl-CDPdiacylglycerolsn-glycerol-3-phosphate 3-phosphatidyltransferase | CDP-1,2-dianteisoheptadecanoylglycerol (14-methyl-hexadecanoyl, anteiso-C17) + Glycerol 3-phosphate → CMP + H+ + Phosphatidylglycerophosphate (14-methyl-hexadecanoyl, anteiso-C17) | cytoplasm | 2.7.8.5 | WP_000866193.1 or HPELS_RS04445 | -
anteisoheptadecanoyl-Phosphatidylglycerophosphate phosphohydrolase | H2O + Phosphatidylglycerophosphate (14-methyl-hexadecanoyl, anteiso-C17) → Phosphatidylglycerol (14-methyl-hexadecanoyl, anteiso-C17) + phosphate | cytoplasm | 3.1.3.27 | WP_000357316.1 or HPELS_RS02795 | -
anteisoheptadecanoyl-CDPdiacylglycerol-serine O-phosphatidyltransferase | CDP-1,2-dianteisoheptadecanoylglycerol (14-methyl-hexadecanoyl, anteiso-C17) + L-serine → CMP + H+ + Phosphatidylserine (14-methyl-hexadecanoyl, anteiso-C17) | cytoplasm | 2.7.8.8 | HPELS_RS04725 or WP_001122188.1 | -
anteisoheptadecanoyl-phosphatidylserine decarboxylase | H+ + Phosphatidylserine (14-methyl-hexadecanoyl, anteiso-C17) → CO2 + Phosphatidylethanolamine (14-methyl-hexadecanoyl, anteiso-C17) | cytoplasm | 4.1.1.65 | WP_000226230.1 | -
anteisoheptadecanoyl-glycerol-3-phosphate O-acyltransferase | fa12coa,Anteiso-C17:0 CoA Anteisoheptadecanoyl-CoA + Glycerol 3-phosphate → 1-anteisoheptadecanoyl-sn-glycerol 3-phosphate (14-methyl-hexadecanoyl, anteiso-C17) + CoA | cytoplasm | 2.3.1.15 | WP_041201731.1 or (HPELS_RS05585 and HPELS_RS07495) | -
N-Acyl-L-amino-acid amidohydrolase | N-Acyl-L-amino acid + H2O ⇌ R total + H+ + L-2-Amino acid | cytoplasm | - | WP_000992410.1 | -
6-carboxyhexanoate-CoA ligase | ATP + CoA + Pimelate → AMP + Pimeloyl-CoA + Diphosphate | cytoplasm | 6.2.1.14 | - | -
Choline dehydrogenase (NADP) | Choline + NADP+ ⇌ betaine aldehyde + H+ + NADPH | cytoplasm | - | HPELS_RS07660 or HPELS_RS01155 | -
diacylglycerol kinase (n-C12:0) | 1,2-Diacyl-sn-glycerol (didodecanoyl, n-C12:0) + ATP → ADP + H+ + 1,2-didodecanoyl-sn-glycerol 3-phosphate | cytoplasm | 2.7.1.107 | WP_001279188.1 or HPELS_RS02970 | -
CDP-diacylglycerol synthetase (n-C12:0) | CTP + H+ + 1,2-didodecanoyl-sn-glycerol 3-phosphate → CDP-1,2-didodecanoylglycerol + Diphosphate | cytoplasm | 2.7.7.41 | WP_000657932.1 or HPELS_RS05510 | -
CDP-Diacylglycerol pyrophostatase (n-C12:0) | CDP-1,2-didodecanoylglycerol + H2O → CMP + 2 H+ + 1,2-didodecanoyl-sn-glycerol 3-phosphate | cytoplasm | 3.6.1.26 | HPELS_RS02145 | -
Phosphatidylglycerol synthase (n-C12:0) | CDP-1,2-didodecanoylglycerol + Glycerol 3-phosphate → CMP + H+ + Phosphatidylglycerophosphate (didodecanoyl, n-C12:0) | cytoplasm | 2.7.8.5 | WP_000866193.1 or HPELS_RS04445 | -
phosphatidylglycerol phosphate phosphatase (n-C14:0) | H2O + Phosphatidylglycerophosphate (didodecanoyl, n-C12:0) → Phosphatidylglycerol (didodecanoyl, n-C12:0) + phosphate | cytoplasm | 3.1.3.27 | HPELS_RS02795 or WP_000357316.1 | -
Phosphatidylserine syntase (n-C12:0) | CDP-1,2-didodecanoylglycerol + L-serine → CMP + H+ + phosphatidylserine (didodecanoyl, n-C12:0) | cytoplasm | 2.7.8.8 | WP_001122188.1 or HPELS_RS04725 | -
Phosphatidylserine decarboxylase (n-C12:0) | H+ + phosphatidylserine (didodecanoyl, n-C12:0) → CO2 + phosphatidylethanolamine (didodecanoyl, n-C12:0) | cytoplasm | 4.1.1.65 | WP_000226230.1 | -
diacylglycerol kinase (n-C14:0) | 1,2-Diacyl-sn-glycerol (ditetradecanoyl, n-C14:0) + ATP → ADP + H+ + 1,2-ditetradecanoyl-sn-glycerol 3-phosphate | cytoplasm | 2.7.1.107 | HPELS_RS02970 or WP_001279188.1 | -
diacylglycerol kinase (n-C14:1) | 1,2-Diacyl-sn-glycerol (ditetradec-7-enoyl, n-C14:1) + ATP → ADP + H+ + 1,2-ditetradec-7-enoyl-sn-glycerol 3-phosphate | cytoplasm | 2.7.1.107 | HPELS_RS02970 or WP_001279188.1 | -
CDP-diacylglycerol synthetase (n-C14:1) | CTP + H+ + 1,2-ditetradec-7-enoyl-sn-glycerol 3-phosphate → CDP-1,2-ditetradec-7-enoylglycerol + Diphosphate | cytoplasm | 2.7.7.41 | WP_000657932.1 or HPELS_RS05510 | -
CDP-Diacylglycerol pyrophostatase (n-C14:1) | CDP-1,2-ditetradec-7-enoylglycerol + H2O → CMP + 2 H+ + 1,2-ditetradec-7-enoyl-sn-glycerol 3-phosphate | cytoplasm | 3.6.1.26 | HPELS_RS02145 | -
Phosphatidylglycerol synthase (n-C14:1) | CDP-1,2-ditetradec-7-enoylglycerol + Glycerol 3-phosphate → CMP + H+ + Phosphatidylglycerophosphate (ditetradec-7-enoyl, n-C14:1) | cytoplasm | 2.7.8.5 | WP_000866193.1 or HPELS_RS04445 | -
phosphatidylglycerol phosphate phosphatase (n-C14:1) | H2O + Phosphatidylglycerophosphate (ditetradec-7-enoyl, n-C14:1) → Phosphatidylglycerol (ditetradec-7-enoyl, n-C14:1) + phosphate | cytoplasm | 3.1.3.27 | HPELS_RS02795 or WP_000357316.1 | -
Phosphatidylserine syntase (n-C14:1) | CDP-1,2-ditetradec-7-enoylglycerol + L-serine → CMP + H+ + phosphatidylserine (ditetradec-7-enoyl, n-C14:1) | cytoplasm | 2.7.8.8 | HPELS_RS04725 or WP_001122188.1 | -
Phosphatidylserine decarboxylase (n-C14:1) | H+ + phosphatidylserine (ditetradec-7-enoyl, n-C14:1) → CO2 + phosphatidylethanolamine (ditetradec-7-enoyl, n-C14:1) | cytoplasm | 4.1.1.65 | WP_000226230.1 | -
diacylglycerol kinase (n-C16:0) | 1,2-Diacyl-sn-glycerol (dihexadecanoyl, n-C16:0) + ATP → ADP + H+ + 1,2-dihexadecanoyl-sn-glycerol 3-phosphate | cytoplasm | 2.7.1.107 | WP_001279188.1 or HPELS_RS02970 | -
diacylglycerol kinase (n-C16:1) | 1,2-Diacyl-sn-glycerol (dihexadec-9-enoyl, n-C16:1) + ATP → ADP + H+ + 1,2-dihexadec-9-enoyl-sn-glycerol 3-phosphate | cytoplasm | 2.7.1.107 | HPELS_RS02970 or WP_001279188.1 | -
CDP-diacylglycerol synthetase (n-C16:1) | CTP + H+ + 1,2-dihexadec-9-enoyl-sn-glycerol 3-phosphate → CDP-1,2-dihexadec-9-enoylglycerol + Diphosphate | cytoplasm | 2.7.7.41 | HPELS_RS05510 or WP_000657932.1 | -
CDP-Diacylglycerol pyrophostatase (n-C16:1) | CDP-1,2-dihexadec-9-enoylglycerol + H2O → CMP + 2 H+ + 1,2-dihexadec-9-enoyl-sn-glycerol 3-phosphate | cytoplasm | 3.6.1.26 | HPELS_RS02145 | -
Phosphatidylglycerol synthase (n-C16:1) | CDP-1,2-dihexadec-9-enoylglycerol + Glycerol 3-phosphate → CMP + H+ + Phosphatidylglycerophosphate (dihexadec-9-enoyl, n-C16:1) | cytoplasm | 2.7.8.5 | HPELS_RS04445 or WP_000866193.1 | -
phosphatidylglycerol phosphate phosphatase (n-C16:1) | H2O + Phosphatidylglycerophosphate (dihexadec-9-enoyl, n-C16:1) → Phosphatidylglycerol (dihexadec-9-enoyl, n-C16:1) + phosphate | cytoplasm | 3.1.3.27 | WP_000357316.1 or HPELS_RS02795 | -
Phosphatidylserine syntase (n-C16:1) | CDP-1,2-dihexadec-9-enoylglycerol + L-serine → CMP + H+ + phosphatidylserine (dihexadec-9-enoyl, n-C16:1) | cytoplasm | 2.7.8.8 | WP_001122188.1 or HPELS_RS04725 | -
Phosphatidylserine decarboxylase (n-C16:1) | H+ + phosphatidylserine (dihexadec-9-enoyl, n-C16:1) → CO2 + phosphatidylethanolamine (dihexadec-9enoyl, n-C16:1) | cytoplasm | 4.1.1.65 | WP_000226230.1 | -
diacylglycerol kinase (n-C18:0) | 1,2-Diacyl-sn-glycerol (dioctadecanoyl, n-C18:0) + ATP → ADP + H+ + 1,2-dioctadecanoyl-sn-glycerol 3-phosphate | cytoplasm | 2.7.1.107 | HPELS_RS02970 or WP_001279188.1 | -
diacylglycerol kinase (n-C18:1) | 1,2-Diacyl-sn-glycerol (dioctadec-11-enoyl, n-C18:1) + ATP → ADP + H+ + 1,2-dioctadec-11-enoyl-sn-glycerol 3-phosphate | cytoplasm | 2.7.1.107 | HPELS_RS02970 or WP_001279188.1 | -
CDP-diacylglycerol synthetase (n-C18:1) | CTP + H+ + 1,2-dioctadec-11-enoyl-sn-glycerol 3-phosphate → CDP-1,2-dioctadec-11-enoylglycerol + Diphosphate | cytoplasm | 2.7.7.41 | HPELS_RS05510 or WP_000657932.1 | -
CDP-Diacylglycerol pyrophostatase (n-C18:1) | CDP-1,2-dioctadec-11-enoylglycerol + H2O → CMP + 2 H+ + 1,2-dioctadec-11-enoyl-sn-glycerol 3-phosphate | cytoplasm | 3.6.1.26 | HPELS_RS02145 | -
Phosphatidylglycerol synthase (n-C18:1) | CDP-1,2-dioctadec-11-enoylglycerol + Glycerol 3-phosphate → CMP + H+ + Phosphatidylglycerophosphate (dioctadec-11-enoyl, n-C18:1) | cytoplasm | 2.7.8.5 | WP_000866193.1 or HPELS_RS04445 | -
phosphatidylglycerol phosphate phosphatase (n-C18:1) | H2O + Phosphatidylglycerophosphate (dioctadec-11-enoyl, n-C18:1) → Phosphatidylglycerol (dioctadec-11-enoyl, n-C18:1) + phosphate | cytoplasm | 3.1.3.27 | HPELS_RS02795 or WP_000357316.1 | -
Phosphatidylserine syntase (n-C18:1) | CDP-1,2-dioctadec-11-enoylglycerol + L-serine → CMP + H+ + phosphatidylserine (dioctadec-11-enoyl, n-C18:1) | cytoplasm | 2.7.8.8 | HPELS_RS04725 or WP_001122188.1 | -
Phosphatidylserine decarboxylase (n-C18:1) | H+ + phosphatidylserine (dioctadec-11-enoyl, n-C18:1) → CO2 + phosphatidylethanolamine (dioctadec-11-enoyl, n-C18:1) | cytoplasm | 4.1.1.65 | WP_000226230.1 | -
Ethanolamine-Phosphate Cytidylyltransferase | (2-Aminoethyl)phosphonate + CTP + H+ → CMP-2-aminoethylphosphonate + Diphosphate | cytoplasm | 2.7.7.14 | HPELS_RS06710 | -
glycerol-3-phosphate acyltransferase (C12:0) | Dodecanoyl-ACP (n-C12:0ACP) + Glycerol 3-phosphate → 1-acyl-sn-glycerol 3-phosphate(2-) + acyl carrier protein | cytoplasm | 2.3.1.15 | WP_041201731.1 or (HPELS_RS05585 and HPELS_RS07495) | -
1-tetradecanoyl-sn-glycerol 3-phosphate O-acyltransferase (n-C12:0) | 1-acyl-sn-glycerol 3-phosphate(2-) + Dodecanoyl-ACP (n-C12:0ACP) → acyl carrier protein + 1,2-didodecanoyl-sn-glycerol 3-phosphate | cytoplasm | 2.3.1.51 | WP_000841620.1 or HPELS_RS06765 | -
glycerol-3-phosphate acyltransferase (C14:0) | Glycerol 3-phosphate + Myristoyl-ACP (n-C14:0ACP) → 1-tetradecanoyl-sn-glycerol 3-phosphate + acyl carrier protein | cytoplasm | 2.3.1.15 | WP_041201731.1 or (HPELS_RS07495 and HPELS_RS05585) | -
1-tetradecanoyl-sn-glycerol 3-phosphate O-acyltransferase (n-C14:0) | 1-tetradecanoyl-sn-glycerol 3-phosphate + Myristoyl-ACP (n-C14:0ACP) → acyl carrier protein + 1,2-ditetradecanoyl-sn-glycerol 3-phosphate | cytoplasm | 2.3.1.51 | WP_000841620.1 or HPELS_RS06765 | -
glycerol-3-phosphate acyltransferase (C14:1) | Glycerol 3-phosphate + cis-tetradec-7-enoyl-[acyl-carrier protein] (n-C14:1) → 1-tetradec-7-enoyl-sn-glycerol 3-phosphate + acyl carrier protein | cytoplasm | 2.3.1.15 | WP_041201731.1 or (HPELS_RS05585 and HPELS_RS07495) | -
1-tetradec-7-enoyl-sn-glycerol 3-phosphate O-acyltransferase (n-C14:1) | 1-tetradec-7-enoyl-sn-glycerol 3-phosphate + cis-tetradec-7-enoyl-[acyl-carrier protein] (n-C14:1) → acyl carrier protein + 1,2-ditetradec-7-enoyl-sn-glycerol 3-phosphate | cytoplasm | 2.3.1.51 | HPELS_RS06765 or WP_000841620.1 | -
glycerol-3-phosphate acyltransferase (C16:0) | Glycerol 3-phosphate + Palmitoyl-ACP (n-C16:0ACP) → 1-hexadecanoyl-sn-glycerol 3-phosphate + acyl carrier protein | cytoplasm | 2.3.1.15 | WP_041201731.1 or (HPELS_RS05585 and HPELS_RS07495) | -
1-hexadecanoyl-sn-glycerol 3-phosphate O-acyltransferase (n-C16:0) | 1-hexadecanoyl-sn-glycerol 3-phosphate + Palmitoyl-ACP (n-C16:0ACP) → acyl carrier protein + 1,2-dihexadecanoyl-sn-glycerol 3-phosphate | cytoplasm | 2.3.1.51 | WP_000841620.1 or HPELS_RS06765 | -
glycerol-3-phosphate acyltransferase (C16:1) | Glycerol 3-phosphate + cis-hexadec-9-enoyl-[acyl-carrier protein] (n-C16:1) → 1-hexadec-9-enoyl-sn-glycerol 3-phosphate + acyl carrier protein | cytoplasm | 2.3.1.15 | WP_041201731.1 or (HPELS_RS05585 and HPELS_RS07495) | -
1-hexadec-7-enoyl-sn-glycerol 3-phosphate O-acyltransferase (n-C16:1) | 1-hexadec-9-enoyl-sn-glycerol 3-phosphate + cis-hexadec-9-enoyl-[acyl-carrier protein] (n-C16:1) → acyl carrier protein + 1,2-dihexadec-9-enoyl-sn-glycerol 3-phosphate | cytoplasm | 2.3.1.51 | HPELS_RS06765 or WP_000841620.1 | -
glycerol-3-phosphate acyltransferase (C18:0) | Glycerol 3-phosphate + Octadecanoyl-ACP (n-C18:0ACP) → 1-octadecanoyl-sn-glycerol 3-phosphate + acyl carrier protein | cytoplasm | 2.3.1.15 | WP_041201731.1 or (HPELS_RS07495 and HPELS_RS05585) | -
1-octadecanoyl-sn-glycerol 3-phosphate O-acyltransferase (n-C18:0) | 1-octadecanoyl-sn-glycerol 3-phosphate + Octadecanoyl-ACP (n-C18:0ACP) → acyl carrier protein + 1,2-dioctadecanoyl-sn-glycerol 3-phosphate | cytoplasm | 2.3.1.51 | HPELS_RS06765 or WP_000841620.1 | -
glycerol-3-phosphate acyltransferase (C18:1) | Glycerol 3-phosphate + cis-octadec-11-enoyl-[acyl-carrier protein] (n-C18:1) → 1-octadec-11-enoyl-sn-glycerol 3-phosphate + acyl carrier protein | cytoplasm | 2.3.1.15 | WP_041201731.1 or (HPELS_RS07495 and HPELS_RS05585) | -
1-octadec-7-enoyl-sn-glycerol 3-phosphate O-acyltransferase (n-C18:1) | 1-octadec-11-enoyl-sn-glycerol 3-phosphate + cis-octadec-11-enoyl-[acyl-carrier protein] (n-C18:1) → acyl carrier protein + 1,2-dioctadec-11-enoyl-sn-glycerol 3-phosphate | cytoplasm | 2.3.1.51 | HPELS_RS06765 or WP_000841620.1 | -
Glycerol-3-Phosphate Dehydrogenase (NAD) | Glycerol 3-phosphate + NAD+ ⇌ Dihydroxyacetone phosphate + H+ + NADH | cytoplasm | 1.1.1.94 | HPELS_RS01675 or HPELS_RS01675 | -
glycerol-3-phosphate dehydrogenase (NADP) | Glycerol 3-phosphate + NADP+ → Dihydroxyacetone phosphate + H+ + NADPH | cytoplasm | 1.1.1.94 | HPELS_RS01675 or HPELS_RS01675 | -
Phosphatidylcholine:Sterol O-Acyltransferase | cholesterol + Phosphatidylcholine → lysophosphatidylcholine + cholesterol ester | cytoplasm | 2.3.1.43 | WP_000491902.1 or HPELS_RS03475 | -
Lysolecithin 2,3-acylmutase | 2-Acyl-Sn-Glycero-3-Phosphocholine ⇌ lysophosphatidylcholine | cytoplasm | - | HPELS_RS06410 or HPELS_RS00400 or WP_000688406.1 | -
anteisoheptadecanoyl-Diacylglycerol kinase | 1,2-Dianteisoheptadecanoyl-sn-glycerol + ATP → ADP + H+ + 1,2-dianteisoheptadecanoyl-sn-glycerol 3-phosphate (14-methyl-hexadecanoyl, anteiso-C17) | cytoplasm | 2.7.1.107 | HPELS_RS02970 or WP_001279188.1 | -
anteisopentadecanoyl-Diacylglycerol kinase | 1,2-Dianteisopentadecanoyl-sn-glycerol + ATP → ADP + H+ + 1,2-dianteisopentadecanoyl-sn-glycerol 3-phosphate (12-methyl-tetradecanoyl, anteiso-C15) | cytoplasm | 2.7.1.107 | HPELS_RS02970 or WP_001279188.1 | -
isoheptadecanoyl-Diacylglycerol kinase | 1,2-Diisoheptadecanoyl-sn-glycerol + ATP → ADP + H+ + 1,2-diisoheptadecanoyl-sn-glycerol 3-phosphate (15-methyl-hexadecanoyl, iso-C17) | cytoplasm | 2.7.1.107 | HPELS_RS02970 or WP_001279188.1 | -
isohexadecanoyl-Diacylglycerol kinase | 1,2-Diisohexadecanoyl-sn-glycerol + ATP → ADP + H+ + 1,2-diisohexadecanoyl-sn-glycerol 3-phosphate (14-methyl-pentadecanoyl, iso-C16) | cytoplasm | 2.7.1.107 | HPELS_RS02970 or WP_001279188.1 | -
isopentadecanoyl-Diacylglycerol kinase | 1,2-Diisopentadecanoyl-sn-glycerol + ATP → ADP + H+ + 1,2-diisopentadecanoyl-sn-glycerol 3-phosphate (13-methyl-tetradecanoyl, iso-C15) | cytoplasm | 2.7.1.107 | HPELS_RS02970 or WP_001279188.1 | -
isotetradecanoyl-Diacylglycerol kinase | 1,2-Diisotetradecanoyl-sn-glycerol + ATP → ADP + H+ + 1,2-diisotetradecanoyl-sn-glycerol 3-phosphate (12-methyl-tridecanoyl, iso-C14) | cytoplasm | 2.7.1.107 | HPELS_RS02970 or WP_001279188.1 | -
CTP:N-methylethanolamine-phosphate cytidylyltransferase | N-methylethanolaminium phosphate(1-) + CTP + H+ ⇌ CDP-N-methylethanolamine + Diphosphate | cytoplasm | - | HPELS_RS04460 | -
Phosphoethanolamine Cytidyltransferase | CTP + O-phosphonatoethanaminium(1-) + H+ → CDP-ethanolamine(1-) + Diphosphate | cytoplasm | 2.7.7.14 | HPELS_RS06710 | -
Alkyl Acylglycerol Phosphoethanolamine Transferase | 1-alkyl 2-acylglycerol + CDP-ethanolamine(1-) + H+ → 1-alkyl 2-acylglycerol 3-phosphoethanolamine + CMP + H2O | cytoplasm | - | HPELS_RS04250 or WP_000967149.1 | -